GCA_013393365.1 (dienerlab/2026_strain_course): adenosylcobinamide-GDP biosynthesis from cobyrinate a,c-diamide
Organism: an organism or community that the file does not name
8 reactions and 3 genes.

- ATP + Cobinamide ⇌ Triphosphate + Adenosyl cobinamide in the cytosol. ATP:cobinamide Cobeta-adenosyltransferase (EC 2.5.1.17), encoded by AP022321_1_1597.
- ATP + Cob(I)yrinate diamide ⇌ Triphosphate + Adenosyl cobyrinate diamide in the cytosol. ATP:cob(I)yrinic acid-a,c-diamide Cobeta-adenosyltransferase (EC 2.5.1.17), encoded by AP022321_1_1597.
- ATP + Cbl ⇌ Triphosphate + Calomide in the cytosol. ATP:cob(I)alamin Co-beta-adenosyltransferase (EC 2.5.1.17), encoded by AP022321_1_1597.
- 4 H2O + 4 ATP + 4 L-Glutamine + Adenosyl cobyrinate diamide → 4 Phosphate + 4 H+ + 4 ADP + 4 L-Glutamate + Adenosylcobyric acid in the cytosol. adenosylcobyric acid synthase (glutamine-hydrolysing) (EC 6.3.5.10), encoded by AP022321_1_911.
- ATP + Adenosylcobyric acid + (R)-1-Aminopropan-2-yl phosphate → Phosphate + H+ + ADP + Adenosyl cobinamide phosphate in the cytosol. adenosylcobyric acid:(R)-1-aminopropan-2-yl phosphate ligase (EC 6.3.1.10), encoded by AP022321_1_910.
- ATP + Adenosylcobyric acid + 1-Aminopropan-2-ol → Phosphate + H+ + ADP + Adenosyl cobinamide in the cytosol. adenosylcobyric acid:(R)-1-aminopropan-2-ol ligase (ADP-forming) (EC 6.3.1.10), encoded by AP022321_1_910.
- H2O + ATP + Cbl → PPi + Phosphate + H+ + Calomide in the cytosol. cob(I)alamin adenosyltransferase (EC 2.5.1.17), encoded by AP022321_1_1597.
- 2 Cob(II)yrinate diamide + FMNH2 ⇌ 3 H+ + FMN + 2 Cob(I)yrinate diamide in the cytosol. cob(II)yrinic acid-a,c-diamide:FMN oxidoreductase (EC 2.5.1.17), encoded by AP022321_1_1597.

Genes: AP022321_1_1597, AP022321_1_911, AP022321_1_910